FNEB6-bin-2_model_KBase_model (celawson87/reverseEcology): Valine, leucine and isoleucine degradation
Organism: an organism or community that the file does not name
11 reactions and 6 genes.
The model file names no subsystems; reactions are grouped by the subsystem or pathway that their identifiers have in BiGG, VMH, KEGG or MetaCyc, so a group may be only a fragment of its pathway.

reaction | equation | compartment | EC | gene rule | PMID
(2S,3S)-3-hydroxy-2-methylbutanoyl-CoA:NAD+ oxidoreductase | NAD + 2-methyl-3-hydroxy-butyryl-CoA <=> NADH + H+ + 2-Methylacetoacetyl-CoA | cytosol_0 | 1.1.1.178, 1.1.1.35 | ((FNEB6-bin-2.genome.CDS.3450)) or ((FNEB6-bin-2.genome.CDS.3450)) | -
acetyl CoA propanoyl CoA 2 C acetyltransferase | Acetyl-CoA + Propionyl-CoA <=> CoA + 2-Methylacetoacetyl-CoA | cytosol_0 | 2.3.1.16, 2.3.1.9 | FNEB6-bin-2.genome.CDS.3449 | -
2 methylpropanoyl CoA enzyme N6 dihydrolipoyllysine S 2 methylpropanoyltransferase | Dihydrolipoamide + Isobutyryl-CoA <=> CoA + S-(2-Methylpropionyl)-dihydrolipoamide | cytosol_0 | 2.3.1.168 | FNEB6-bin-2.genome.CDS.3377 | -
L-Isoleucine:2-oxoglutarate aminotransferase | 2-Oxoglutarate + L-Isoleucine <=> L-Glutamate + 3MOP | cytosol_0 | 2.6.1.42 | FNEB6-bin-2.genome.CDS.2957 | -
L-Valine:2-oxoglutarate aminotransferase | 2-Oxoglutarate + L-Valine <=> L-Glutamate + 3-Methyl-2-oxobutanoate | cytosol_0 | 2.6.1.42, 2.6.1.6 | FNEB6-bin-2.genome.CDS.2957 | -
L-Leucine:2-oxoglutarate aminotransferase | 2-Oxoglutarate + L-Leucine <=> L-Glutamate + 4MOP | cytosol_0 | 2.6.1.42, 2.6.1.6, 2.6.1.67 | FNEB6-bin-2.genome.CDS.2957 | -
(S)-3-Hydroxyisobutyryl-CoA hydro-lyase | H2O + Methacrylyl-CoA <=> (S)-3-Hydroxyisobutyryl-CoA | cytosol_0 | 4.2.1.17 | FNEB6-bin-2.genome.CDS.3426 or FNEB6-bin-2.genome.CDS.3450 | -
(2S,3S)-3-Hydroxy-2-methylbutanoyl-CoA hydro-liase | 2-methyl-3-hydroxy-butyryl-CoA <=> H2O + Tiglyl-CoA | cytosol_0 | 4.2.1.17 | FNEB6-bin-2.genome.CDS.3426 or FNEB6-bin-2.genome.CDS.3450 | -
3 methylbutanoyl CoA enzyme N6 dihydrolipoyllysine S 3 methylbutanoyltransferase | Dihydrolipoamide + Isovaleryl-CoA <=> CoA + S-(3-Methylbutanoyl)-dihydrolipoamide-E | cytosol_0 | 2.3.1.168 | FNEB6-bin-2.genome.CDS.3377 | -
(2S)-alpha-Leucine 2,3-aminomutase | L-Leucine <=> L-beta-Leucine | cytosol_0 | 5.4.3.7 | FNEB6-bin-2.genome.CDS.2058 | -
S 2 methylbutanoyl CoA enzyme N6 dihydrolipoyllysine S 2 methylbutanoyltransferase | Dihydrolipoamide + 2-Methylbutyryl-CoA <=> CoA + S-(2-Methylbutanoyl)-dihydrolipoamide-E | cytosol_0 | 2.3.1.168 | FNEB6-bin-2.genome.CDS.3377 | -